A KEGG organism pathway
Organism: Chlamydia psittaci 01DC12 (Prokaryotes > Bacteria > Chlamydiota > Chlamydia)
Derived from the reference map by orthology, which does not show that the pathway is active here.

Reaction sequence 1 (genes listed for only part of it)
Step 1: D-Glyceraldehyde 3-phosphate + Pyruvate <=> 1-Deoxy-D-xylulose 5-phosphate. Pyruvate + D-Glyceraldehyde 3-phosphate <=> 1-Deoxy-D-xylulose 5-phosphate + CO2 (R05636, EC 2.2.1.7). Catalysed by 1-deoxy-D-xylulose-5-phosphate synthase: dxs (BN356_3071).
Step 2: 1-Deoxy-D-xylulose 5-phosphate => 2-C-Methyl-D-erythritol 4-phosphate. 2-C-Methyl-D-erythritol 4-phosphate + NADP+ <=> 1-Deoxy-D-xylulose 5-phosphate + NADPH + H+ (R05688, EC 1.1.1.267). Catalysed by 1-deoxy-D-xylulose-5-phosphate reductoisomerase: dxr (BN356_4371).
Step 3: 2-C-Methyl-D-erythritol 4-phosphate => 4-(Cytidine 5'-diphospho)-2-C-methyl-D-erythritol. 2-C-Methyl-D-erythritol 4-phosphate + CTP <=> 4-(Cytidine 5'-diphospho)-2-C-methyl-D-erythritol + Diphosphate (R05633, EC 2.7.7.60). Catalysed by 2-C-methyl-D-erythritol 4-phosphate cytidylyltransferase: ispD (BN356_1711).
Step 4: 4-(Cytidine 5'-diphospho)-2-C-methyl-D-erythritol => 2-Phospho-4-(cytidine 5'-diphospho)-2-C-methyl-D-erythritol. 4-(Cytidine 5'-diphospho)-2-C-methyl-D-erythritol + ATP <=> 2-Phospho-4-(cytidine 5'-diphospho)-2-C-methyl-D-erythritol + ADP (R05634, EC 2.7.1.148). Catalysed by 4-diphosphocytidyl-2-C-methyl-D-erythritol kinase: BN356_8021.
Step 5: 2-Phospho-4-(cytidine 5'-diphospho)-2-C-methyl-D-erythritol => 2-C-Methyl-D-erythritol 2,4-cyclodiphosphate. 2-Phospho-4-(cytidine 5'-diphospho)-2-C-methyl-D-erythritol <=> 2-C-Methyl-D-erythritol 2,4-cyclodiphosphate + CMP (R05637, EC 4.6.1.12). Catalysed by 2-C-methyl-D-erythritol 2,4-cyclodiphosphate synthase: BN356_2021.
Step 6: 2-C-Methyl-D-erythritol 2,4-cyclodiphosphate => 1-Hydroxy-2-methyl-2-butenyl 4-diphosphate. 2-C-Methyl-D-erythritol 2,4-cyclodiphosphate + 2 Reduced ferredoxin <=> 1-Hydroxy-2-methyl-2-butenyl 4-diphosphate + H2O + 2 Oxidized ferredoxin (R08689, EC 1.17.7.1). Catalysed by (E)-4-hydroxy-3-methylbut-2-enyl-diphosphate synthase: BN356_4191. Alternatively: 1-Hydroxy-2-methyl-2-butenyl 4-diphosphate + H2O + Oxidized flavodoxin <=> 2-C-Methyl-D-erythritol 2,4-cyclodiphosphate + Reduced flavodoxin (R10859, EC 1.17.7.3). Catalysed by (E)-4-hydroxy-3-methylbut-2-enyl-diphosphate synthase: BN356_4191.
Step 7: 1-Hydroxy-2-methyl-2-butenyl 4-diphosphate => Isopentenyl diphosphate. 1-Hydroxy-2-methyl-2-butenyl 4-diphosphate + 2 Reduced ferredoxin + 2 H+ <=> Isopentenyl diphosphate + 2 Oxidized ferredoxin + H2O (R05884, EC 1.17.7.4). Catalysed by 4-hydroxy-3-methylbut-2-en-1-yl diphosphate reductase: BN356_7331.
Step 8: Isopentenyl diphosphate <=> Dimethylallyl diphosphate. Reaction R01123. No gene is listed for this step.

Reaction sequence 2
Step 1: Dimethylallyl diphosphate + Isopentenyl diphosphate => Geranyl diphosphate. Dimethylallyl diphosphate + Isopentenyl diphosphate <=> Diphosphate + Geranyl diphosphate (R01658, EC 2.5.1.1). Catalysed by geranylgeranyl diphosphate synthase, type II: ispA (BN356_9991).
Step 2: Geranyl diphosphate + Isopentenyl diphosphate => trans,trans-Farnesyl diphosphate. Geranyl diphosphate + Isopentenyl diphosphate <=> Diphosphate + trans,trans-Farnesyl diphosphate (R02003, EC 2.5.1.10). Catalysed by geranylgeranyl diphosphate synthase, type II: ispA.
Step 3: trans,trans-Farnesyl diphosphate + Isopentenyl diphosphate => Geranylgeranyl diphosphate. trans,trans-Farnesyl diphosphate + Isopentenyl diphosphate <=> Diphosphate + Geranylgeranyl diphosphate (R02061, EC 2.5.1.29). Catalysed by geranylgeranyl diphosphate synthase, type II: ispA.

Further reactions
* trans-Anhydromevalonate 5-phosphate => Isopentenyl phosphate. trans-Anhydromevalonate 5-phosphate <=> Isopentenyl phosphate + CO2 (R12895, EC 4.1.1.126). Catalysed by flavin prenyltransferase: BN356_5131.
* 1-Hydroxy-2-methyl-2-butenyl 4-diphosphate => Dimethylallyl diphosphate. Dimethylallyl diphosphate + 2 Oxidized ferredoxin + H2O <=> 1-Hydroxy-2-methyl-2-butenyl 4-diphosphate + 2 Reduced ferredoxin + 2 H+ (R08210, EC 1.17.7.4). Catalysed by 4-hydroxy-3-methylbut-2-en-1-yl diphosphate reductase: BN356_7331.
* trans,trans-Farnesyl diphosphate => di-trans,poly-cis-Undecaprenyl diphosphate. trans,trans-Farnesyl diphosphate + 8 Isopentenyl diphosphate <=> di-trans,poly-cis-Undecaprenyl diphosphate + 8 Diphosphate (R06447, EC 2.5.1.31). Catalysed by undecaprenyl diphosphate synthase: BN356_1841.

Name of this pathway: Terpenoid backbone biosynthesis - Chlamydia psittaci 01DC12
KEGG pathway cpsd00900
Class: Metabolism > Metabolism of terpenoids and polyketides

Terpenoids, also known as isoprenoids, are a large class of natural products consisting of isoprene (C5) units. There are two biosynthetic pathways, the mevalonate pathway and the non-mevalonate pathway or the MEP/DOXP pathway, for the terpenoid building blocks: isopentenyl diphosphate (IPP) and dimethylallyl diphosphate (DMAPP). The action of prenyltransferases then generates higher-order building blocks: geranyl diphosphate (GPP), farsenyl diphosphate (FPP), and geranylgeranyl diphosphate (GGPP), which are the precursors of monoterpenoids (C10), sesquiterpenoids (C15), and diterpenoids (C20), respectively. Condensation of these building blocks gives rise to the precursors of sterols (C30) and carotenoids (C40). The MEP/DOXP pathway is absent in higher animals and fungi, but in green plants the MEP/DOXP and mevalonate pathways co-exist in separate cellular compartments. The MEP/DOXP pathway, operating in the plastids, is responsible for the formation of essential oil monoterpenes and linalyl acetate, some sesquiterpenes, diterpenes, and carotenoids and phytol. The mevalonate pathway, operating in the cytosol, gives rise to triterpenes, sterols, and most sesquiterpenes.
